A KEGG organism pathway
Organism: Alteromonas sp. D210916BOD_24 (Prokaryotes > Bacteria > other Gammaproteobacteria > Alteromonas)
Genes are placed on KEGG's reference pathway by orthology. The organism may not use every step.
Only part of this genome's gene assignments is listed here.

[Reactions]
* Phosphatidylserine => Phosphatidylethanolamine. Phosphatidylserine <=> Phosphatidylethanolamine + CO2 (R02055, EC 4.1.1.65). Catalysed by phosphatidylserine decarboxylase: asd_1 (D210916_01570).
* 1,2-Diacyl-sn-glycerol => Phosphatidate. ATP + 1,2-Diacyl-sn-glycerol <=> ADP + Phosphatidate (R02240, EC 2.7.1.107). Catalysed by diacylglycerol kinase (ATP): D210916_15300.
* sn-Glycerol 3-phosphate <=> Glycerone phosphate. sn-Glycerol 3-phosphate + NAD+ <=> Glycerone phosphate + NADH + H+ (R00842, EC 1.1.1.94). Catalysed by glycerol-3-phosphate dehydrogenase (NAD(P)+): gpsA (D210916_01470).
* sn-Glycerol 3-phosphate <=> Glycerone phosphate. sn-Glycerol 3-phosphate + NADP+ <=> Glycerone phosphate + NADPH + H+ (R00844, EC 1.1.1.94). Catalysed by glycerol-3-phosphate dehydrogenase (NAD(P)+): gpsA.
* sn-Glycerol 3-phosphate => 1-Acyl-sn-glycerol 3-phosphate. sn-Glycerol 3-phosphate + Acyl-CoA <=> 1-Acyl-sn-glycerol 3-phosphate + CoA (R00851, EC 2.3.1.15). Catalysed by glycerol-3-phosphate O-acyltransferase: plsB (D210916_31890).
* sn-Glycerol 3-phosphate => CDP-glycerol. CTP + sn-Glycerol 3-phosphate <=> Diphosphate + CDP-glycerol (R00856, EC 2.7.7.39). Catalysed by glycerol-3-phosphate cytidylyltransferase: tagD (D210916_27390).
* CDP-diacylglycerol => Phosphatidylglycerophosphate. CDP-diacylglycerol + sn-Glycerol 3-phosphate <=> CMP + Phosphatidylglycerophosphate (R01801, EC 2.7.8.5). Catalysed by CDP-diacylglycerol---glycerol-3-phosphate 3-phosphatidyltransferase: pgsA (D210916_15650).

Name of this pathway: Glycerophospholipid metabolism - Alteromonas sp. D210916BOD_24
KEGG pathway altd00564
Class: Metabolism > Lipid metabolism

[Modules complete in this genome]
* Phosphatidylethanolamine (PE) biosynthesis, PA => PS => PE (M00093)
